Organism: Homo sapiens
Category: Metabolic

Description:
A triglyceride (TG, triacylglycerol, TAG, or triacylglyceride) is an ester derived from glycerol and three fatty acids. Triglycerides are the main constituents of body fat in humans and other animals, as well as vegetable fat. They are also present in the blood to enable the bidirectional transference of adipose fat and blood glucose from the liver, and are a major component of human skin oils. (Wikipedia) De novo biosynthesis of triglycerides is also known as the phosphatidic acid pathway, and it is mainly associated with the liver and adipose tissue. All membrane-localized enzymes are coloured dark green in the image. First, dihydroxyacetone phosphate (or glycerone phosphate) from glycolysis is used by the cytosolic enzyme glycerol-3-phosphate dehydrogenase [NAD(+)] to synthesize sn-glycerol 3-phosphate. Second, the mitochondrial outer membrane enzyme glycerol-3-phosphate acyltransferase esterifies an acyl-group to the sn-1 position of sn-glycerol 3-phosphate to form 1-acyl-sn-glycerol 3-phosphate (lysophosphatidic acid or LPA). The next three steps are localized to the endoplasmic reticulum membrane. The enzyme 1-acyl-sn-glycerol-3-phosphate acyltransferase converts LPA into phosphatidic acid (1,2-diacyl-sn-glycerol 3-phosphate) by esterifying an acyl-group to the sn-2 position of the glycerol backbone. Next, magnesium-dependent phosphatidate phosphatase catalyzes the conversion of phosphatidic acid into diacylglycerol. Last, the enzyme diacylglycerol O-acyltransferase synthesizes triacylglycerol from diacylglycerol and a fatty acyl-CoA.

Reactions:
1. NADH + Dihydroxyacetone phosphate + Hydrogen Ion => NAD + Glycerol 3-phosphate; catalysed by Glycerol-3-phosphate dehydrogenase [NAD(+)], cytoplasmic (GPD1)
2. Isoeicosanoyl-CoA + Glycerol 3-phosphate => Coenzyme A + LPA(i-20:0/0:0); catalysed by Glycerol-3-phosphate acyltransferase 1, mitochondrial (GPAM)
3. LPA(i-20:0/0:0) + Decanoyl-CoA => Coenzyme A + PA(i-20:0/10:0); catalysed by 1-acyl-sn-glycerol-3-phosphate acyltransferase alpha (AGPAT1)
4. Water + PA(i-20:0/10:0) => DG(i-20:0/10:0/0:0) + Phosphate; catalysed by Phosphatidate phosphatase LPIN1 (LPIN1)
5. DG(i-20:0/10:0/0:0) + Anteisoheptadecanoyl-CoA => Coenzyme A + TG(i-20:0/10:0/a-17:0); catalysed by Diacylglycerol O-acyltransferase 1 (DGAT1)

Linked pathways:
Glycolysis via Dihydroxyacetone phosphate

Proteins:
Glycerol-3-phosphate acyltransferase 1, mitochondrial (GPAM, Q9HCL2); Glycerol-3-phosphate dehydrogenase [NAD(+)], cytoplasmic (GPD1, P21695); 1-acyl-sn-glycerol-3-phosphate acyltransferase alpha (AGPAT1, Q99943); Diacylglycerol O-acyltransferase 1 (DGAT1, O75907); Phosphatidate phosphatase LPIN1 (LPIN1, Q14693)

Metabolites:
Anteisoheptadecanoyl-CoA; Coenzyme A; DG(i-20:0/10:0/0:0); Decanoyl-CoA; Dihydroxyacetone phosphate; Glycerol 3-phosphate; Hydrogen Ion; Isoeicosanoyl-CoA; LPA(i-20:0/0:0); NAD; NADH; PA(i-20:0/10:0); Phosphate; TG(i-20:0/10:0/a-17:0); Water

References:
PMID 18238778, PMID 21873652, PMID 16214399, PMID 8944226, PMID 24549054, PMID 7772607, PMID 14702039, PMID 17974005

Pathway: De Novo Triacylglycerol Biosynthesis TG(i-20:0/10:0/a-17:0) (SMP0039852, PW040756)